2702.502 (emmamglass/bacterialvaginosis_interactions): Pyrimidine metabolism
Organism: Gardnerella vaginalis
18 reactions and 18 genes.
The model file names no subsystems; reactions are grouped by the subsystem or pathway that their identifiers have in BiGG, VMH, KEGG or MetaCyc, so a group may be only a fragment of its pathway.
The model names genes by KEGG entries, such as gva:HMPREF0424_0703. These are probably homologs, not this organism's own genes.

reaction | equation | compartment | EC | gene rule | PMID
rxn32257_c: Dutp Pyrophosphatase | dUTP + H2O -> PPi + dUMP + 2 H+ | cytosol | 3.6.1.19, 3.6.1.23 | gva:HMPREF0424_0703 or gva:HMPREF0424_0340 or cst:CLOST_0588 | -
rxn30447_c: ATP:dUMP phosphotransferase | ATP + H+ + dUMP <-> dUDP + ADP | cytosol | 2.7.4.4, 2.7.4.9 | gva:HMPREF0424_1272 | -
rxn30431_c: 2'-Deoxyuridine 5'-diphosphate:oxidized-thioredoxin | trdrd + UDP <-> trdox + H2O + dUDP | cytosol | 1.17.4.1 | naa:Nps_03390 | -
rxn30430_c: 2'-Deoxycytidine diphosphate:oxidized-thioredoxin 2'-oxidoreductase | CDP + trdrd <-> dCDP + H2O + trdox | cytosol | 1.17.4.1 | naa:Nps_03390 | -
rxn32758_c: Thioredoxin Reductase (Nadph) | NADPH + H+ + trdox <-> NADP + trdrd | cytosol | 1.6.4.5, 1.8.1.9 | tsm:ASU32_13775 | -
rxn05235_c: 2'-Deoxyuridine 5'-Triphosphate:Oxydized-Thioredoxin 2'-Oxidoreductase | CTP + trdrd <-> dCTP + H2O + trdox | cytosol | 1.17.4.2 | - | -
rxn04464_c: 5,10-Methylenetetrahydrofolate,Nadph:Dump C-Methyltransferase | 5-10-Methylenetetrahydrofolate + dUMP + FADH2 <-> FAD + Tetrahydrofolate + dTMP | cytosol | 2.1.1.148 | - | -
rxn33672_c: Thymidylate Kinase | dTMP + ATP + H+ <-> dTDP + ADP | cytosol | 2.7.4.12, 2.7.4.13, 2.7.4.9 | gva:HMPREF0424_1272 | -
rxn38244_c: ODCase | Orotidylic acid + H+ -> UMP + CO2 | cytosol | 4.1.1.23 | gva:HMPREF0424_0916 or gva:HMPREF0424_0925 | -
rxn32095_c: Ump Kinase | ATP + H+ + UMP <-> ADP + UDP | cytosol | 2.7.4.14, 2.7.4.22, 2.7.4.4 | gvg:HMPREF0421_20809 | -
rxn38060_c: CARBPSYN-RXN | H2CO3 + H2O + 2 ATP + L-Glutamine -> 2 ADP + Phosphate + L-Glutamate + 2 H+ + Carbamoylphosphate | cytosol | 6.3.5.5 | gva:HMPREF0424_0918 or haxi:HAALTHF_04080n or gva:HMPREF0424_0917 | -
rxn35448_c: ASPCARBTRANS-RXN | Carbamoylphosphate + L-Aspartate -> N-Carbamoyl-L-aspartate + Phosphate + H+ | cytosol | 2.1.3.2 | gva:HMPREF0424_0927 | -
rxn35449_c: Dihydroorotase | H+ + N-Carbamoyl-L-aspartate <-> H2O + S-Dihydroorotate | cytosol | 3.5.2.3 | gva:HMPREF0424_0926 | -
rxn31423_c: (S)-dihydroorotate:quinone oxidoreductase | S-Dihydroorotate + Chinone <-> Orotate + Quinol | cytosol | 1.3.5.2 | gva:HMPREF0424_0305 | -
rxn01361_c: (S)-Dihydroorotate:Nad+ Oxidoreductase | NAD + S-Dihydroorotate <-> NADH + H+ + Orotate | cytosol | 1.3.1.14, 1.3.3.2 | gva:HMPREF0424_0923 | -
rxn38243_c: OPRT | PPi + H+ + Orotidylic acid <-> PRPP + Orotate | cytosol | 2.4.2.10 | gva:HMPREF0424_0921 | -
rxn33242_c: CTP synthase | H2O + ATP + L-Glutamine + UTP -> CTP + ADP + Phosphate + L-Glutamate + 2 H+ | cytosol | 6.3.4.2 | gva:HMPREF0424_0382 | -
rxn32058_c: Utp:Ammonia Ligase (Adp-Forming) | ATP + NH3 + UTP -> ADP + Phosphate + CTP + 2 H+ | cytosol | 6.3.4.2 | gva:HMPREF0424_0382 | -

Genes: gva:HMPREF0424_0703, gva:HMPREF0424_0340, cst:CLOST_0588, gva:HMPREF0424_1272, gva:HMPREF0424_0927, gva:HMPREF0424_0916, gva:HMPREF0424_0925, gva:HMPREF0424_0918, haxi:HAALTHF_04080n, gva:HMPREF0424_0917, naa:Nps_03390, gva:HMPREF0424_0305, gva:HMPREF0424_0926, gva:HMPREF0424_0382, gva:HMPREF0424_0923, gvg:HMPREF0421_20809, tsm:ASU32_13775, gva:HMPREF0424_0921